Ubiquinone and other terpenoid-quinone biosynthesis in an organism or community that the file does not name
Subsystem of 2014_05_13_model (marichards/methanococcus), a genome-scale metabolic model of an organism or community that the file does not name. It holds 15 reactions and 8 genes.
The model file names no subsystems; reactions are grouped by the subsystem or pathway that their identifiers have in BiGG, VMH, KEGG or MetaCyc, so a group may be only a fragment of its pathway.

1. L-Tyrosine:2-oxoglutarate aminotransferase, EC 2.6.1.1, 2.6.1.5, 2.6.1.57
   2-Oxoglutarate + L-Tyrosine <-> L-Glutamate + p-hydroxyphenylpyruvate  (cytosol)
   Genes: mmp1072 or (mmp1216 and mmp1527)

2. chorismate pyruvate-lyase (4-hydroxybenzoate-forming), EC 4.1.3.40
   Chorismate -> Pyruvate + 4-Hydroxybenzoate  (cytosol)
   Genes: mmp0543

3. Hydroxybenzoate octaprenyltransferase, EC 2.5.1.-, 2.5.1.39
   4-Hydroxybenzoate + Farnesylfarnesylgeraniol -> PPi + 3-Octaprenyl-4-hydroxybenzoate  (cytosol)

4. Octaprenyl-hydroxybenzoate decarboxylase, EC 4.1.1.-
   H + 3-Octaprenyl-4-hydroxybenzoate -> CO2 + 2-Octaprenylphenol  (cytosol)
   Genes: mmp1288 and mmp1552

5. O-succinylbenzoate-CoA synthase, EC 4.2.1.113
   H2O + Succinylbenzoate <-> SHCHC  (cytosol)

6. rxn03397_c0, EC 2.1.1.201
   S-Adenosyl-L-methionine + 2-Octaprenyl-6-methoxy-1_4-benzoquinone -> H + S-Adenosyl-homocysteine + 2-Octaprenyl-3-methyl-6-methoxy-1_4-benzoquinone  (cytosol)
   Genes: mmp0497

7. 2-Octaprenyl-3-methyl-6-methoxy-1,4-benzoquinone ,NADPH2:oxygen, EC 1.14.13.-
   NADPH + O2 + 2-Octaprenyl-3-methyl-6-methoxy-1_4-benzoquinone -> H2O + NADP + 2-Octaprenyl-3-methyl-5-hydroxy-6-methoxy-1_4-benzoquinone  (cytosol)
   Genes: mmp0388

8. 3-demethylubiquinone-9 3-o-methyltransferase, EC 2.1.1.64
   S-Adenosyl-L-methionine + 2-Octaprenyl-3-methyl-5-hydroxy-6-methoxy-1_4-benzoquinone -> S-Adenosyl-homocysteine + Ubiquinone-8  (cytosol)

9. 2-octaprenyl-6-hydroxyphenol methylase, EC 2.1.1.222
   S-Adenosyl-L-methionine + 2-Octaprenyl-6-hydroxyphenol -> H + S-Adenosyl-homocysteine + 2-Octaprenyl-6-methoxyphenol  (cytosol)

10. O-Succinylbenzoate:CoA ligase (AMP-forming), EC 6.2.1.26
   H + CoA + ATP + Succinylbenzoate <-> PPi + AMP + Succinylbenzoyl-CoA  (cytosol)

11. rxn05024, EC 4.1.3.36
   H + Succinylbenzoyl-CoA -> H2O + 1_4-Dihydroxy-2-naphthoyl-CoA  (cytosol)

12. rxn05023, EC 3.1.2.28
   H2O + 1_4-Dihydroxy-2-naphthoyl-CoA -> H + CoA + 1-4-Dihydroxy-2-naphthoate  (cytosol)

13. Chorismate hydroxymutase, EC 5.4.4.2, 5.4.99.6
   Chorismate <-> Isochorismate  (cytosol)

14. 2-succinyl-5-enolpyruvyl-6-hydroxy-3-cyclohexene-1-carboxylate, EC 2.2.1.9
   H + 2-Oxoglutarate + Isochorismate -> CO2 + 2-Succinyl-5-enolpyruvyl-6-hydroxy-3-cyclohexene-1-carboxylate  (cytosol)

15. 2-succinyl-6-hydroxy-2,4-cyclohexadiene-1-carboxylate synthase, EC 4.2.99.20
   2-Succinyl-5-enolpyruvyl-6-hydroxy-3-cyclohexene-1-carboxylate -> Pyruvate + SHCHC  (cytosol)